Organism: Citrobacter youngae
Category: Metabolite Pathway / Metabolic
Propagated by homology from SMP0653515

## Description
The metabolism of 1-Acyl-sn-glycero-3-phosphoethanolamine compounds represents a tightly coordinated sequence of biosynthetic and degradative processes that connect lipid metabolism with central carbon pathways such as glycolysis. The pathway typically begins with the formation of glycerol 3-phosphate, generated through the NADPH-dependent reduction of dihydroxyacetone phosphate (DHAP) by glycerol-3-phosphate dehydrogenase, linking the lipid pathway to glycolytic intermediates. This glycerol 3-phosphate then serves as a foundational scaffold for phospholipid biosynthesis. In the first acylation step, glycerol-3-phosphate acyltransferase transfers an acyl group from a corresponding acyl-CoA (such as lauroyl-, myristoyl-, or palmitoyl-CoA) to the sn-1 position, producing a lysophosphatidic acid (LysoPA) species. A second acyl chain, typically unsaturated, is added at the sn-2 position by 1-acylglycerol-3-phosphate O-acyltransferase, forming a fully acylated phosphatidic acid (PA). This PA is then activated by CDP-diglyceride synthetase using cytidine triphosphate (CTP) to yield CDP-diacylglycerol (CDP-DG), a key intermediate in the biosynthesis of phospholipids. Through the action of phosphatidylserine synthase, L-serine is incorporated to form phosphatidylserine (PS), which is subsequently decarboxylated by phosphatidylserine decarboxylase to produce phosphatidylethanolamine (PE). This PE can then undergo N-acylation of its ethanolamine headgroup, catalyzed by phospholipase A1, which transfers an additional acyl group (often saturated) from an acyl-CoA to form 1-Acyl-sn-glycero-3-phosphoethanolamine (N-acyl-PE). At this point, the N-acyl-PE molecule may function as a membrane-associated signaling or structural lipid. However, it can also be routed back into central metabolism. Glycerophosphoryl diester phosphodiesterase hydrolyzes the compound to yield 1-acyl-sn-glycerol 3-phosphate, ethanolamine, and a proton. The liberated ethanolamine is further catabolized by ethanolamine ammonia-lyase, which converts it into acetaldehyde and ammonia. Acetaldehyde is then oxidized by acetaldehyde dehydrogenase in the presence of NAD⁺ and Coenzyme A to form acetyl-CoA, a core metabolic intermediate that feeds directly into the TCA cycle or glycolysis via the acetyl-CoA.

Pathway: 2-Acyl-sn-glycero-3-phosphoethanolamine (N-C14:0) metabolism (SMP0683767)